GCA_001729785.1 (dienerlab/2026_strain_course): palmitoleate biosynthesis II (plants and bacteria)
Organism: an organism or community that the file does not name
5 reactions and 3 genes.

- H2O + Dodecanoyl-ACP -> H+ + ACP + ddca in the cytosol. Dodecanoyl-[acyl-carrier-protein] hydrolase (EC 3.1.2.14), encoded by CP017183_1_1009 or CP017183_1_1018 or CP017183_1_4046. KEGG R04014; MetaNetX MNXR108591.
- H2O + Decanoyl-ACP -> H+ + ACP + Decanoate in the cytosol. fatty-acyl-ACP hydrolase (EC 3.1.2.14), encoded by CP017183_1_1018. KEGG R08158; MetaNetX MNXR111735.
- H2O + Myristoyl-ACP -> H+ + ACP + Myristic acid in the cytosol. fatty-acyl-ACP hydrolase (EC 3.1.2.14), encoded by CP017183_1_1018. KEGG R08159; MetaNetX MNXR111736.
- H2O + Octanoyl-ACP -> H+ + ACP + octanoate in the cytosol. fatty-acyl-ACP hydrolase (EC 3.1.2.14), encoded by CP017183_1_1018. KEGG R08157; MetaNetX MNXR111734.
- H2O + Octadecanoyl-ACP -> H+ + ACP + ocdca in the cytosol. fatty-acyl-ACP hydrolase (EC 3.1.2.14), encoded by CP017183_1_1018.